Cardiolipin Biosynthesis CL(i-12:0/13:0/18:2(9Z,11Z)/i-22:0) (SMP0669590)

Organism: Rattus norvegicus
Category: Metabolite Pathway / Metabolic
Propagated by homology from SMP0227996

Description
Cardiolipin (CL) is an important component of the inner mitochondrial membrane where it constitutes about 20% of the total lipid composition. It is essential for the optimal function of numerous enzymes that are involved in mitochondrial energy metabolism (Wikipedia). Cardiolipin biosynthesis occurs mainly in the mitochondria, but there also exists an alternative synthesis route for CDP-diacylglycerol that takes place in the endoplasmic reticulum. This second route may supplement this pathway. All membrane-localized enzymes are coloured dark green in the image. First, dihydroxyacetone phosphate (or glycerone phosphate) from glycolysis is used by the cytosolic enzyme glycerol-3-phosphate dehydrogenase [NAD(+)] to synthesize sn-glycerol 3-phosphate. Second, the mitochondrial outer membrane enzyme glycerol-3-phosphate acyltransferase esterifies an acyl-group to the sn-1 position of sn-glycerol 3-phosphate to form 1-acyl-sn-glycerol 3-phosphate (lysophosphatidic acid or LPA). Third, the enzyme 1-acyl-sn-glycerol-3-phosphate acyltransferase converts LPA into phosphatidic acid (PA or 1,2-diacyl-sn-glycerol 3-phosphate) by esterifying an acyl-group to the sn-2 position of the glycerol backbone. PA is then transferred to the inner mitochondrial membrane to continue cardiolipin synthesis. Fourth, magnesium-dependent phosphatidate cytidylyltransferase catalyzes the conversion of PA into CDP-diacylglycerol. Fifth, CDP-diacylglycerol--glycerol-3-phosphate 3-phosphatidyltransferase synthesizes phosphatidylglycerophosphate (PGP). Sixth, phosphatidylglycerophosphatase and protein-tyrosine phosphatase dephosphorylates PGP to form phosphatidylglycerol (PG). Last, cardiolipin synthase catalyzes the synthesis of cardiolipin by transferring a phosphatidyl group from a second CDP-diacylglycerol to PG. It requires a divalent metal cation cofactor.

References
PMID 15057822, PMID 22673903, PMID 15489334, PMID 15632090